One subsystem of Path2Models BMID000000140855, a genome-scale metabolic model of Capnocytophaga canimorsus (strain 5): 11 reactions and 11 genes.
The model assigns no subsystems; reactions are grouped by the KEGG pathway of their KEGG reaction, so a group may be only a fragment of its pathway. Arrows are two-way because the pipeline did not curate directions.

reaction | equation | compartment | EC | gene rule | PMID
L-Glutamate:ammonia ligase (ADP-forming) | H(+) + L-glutamine zwitterion + ADP + phosphate <=> NH4(+) + ATP + L-glutamate | intracellular | 6.3.1.2 | Ccan_06510 or MetaCyc_GH4O_669_MONOMER | -
L-glutamate:NAD+ oxidoreductase (deaminating) | H2O + NAD(+) + L-glutamate <=> H(+) + NADH(2-) + NH4(+) + 2-oxoglutarate | intracellular | 1.4.1.2, 1.4.1.3, 1.4.1.4 | Ccan_06520 or Ccan_13360 or Ccan_18440 | -
L-Glutamate:NADP+ oxidoreductase (deaminating) | H2O + NADP(+) + L-glutamate <=> H(+) + NH4(+) + 2-oxoglutarate + NADPH | intracellular | 1.4.1.13, 1.4.1.2, 1.4.1.3, 1.4.1.4 | Ccan_06520 or Ccan_13360 or Ccan_18440 or MetaCyc_GH4O_670_MONOMER | -
L-glutamate:NAD+ oxidoreductase (transaminating) | H(+) + NADH(2-) + 2-oxoglutarate + L-glutamine zwitterion <=> NAD(+) + 2 L-glutamate | intracellular | 1.4.1.14 | Ccan_06520 or Ccan_13360 or Ccan_18440 | -
L-Glutamate:NADP+ oxidoreductase (transaminating) | H(+) + 2-oxoglutarate + L-glutamine zwitterion + NADPH <=> NADP(+) + 2 L-glutamate | intracellular | 1.4.1.13 | Ccan_06520 or Ccan_13360 or Ccan_18440 | -
Nitrite reductase (NAD(P)H) | 5 H(+) + nitrite + 3 NADPH <=> NH4(+) + 2 H2O + 3 NADP(+) | intracellular | 1.7.1.4 | Ccan_18600 or Ccan_18610 | -
ammonia:ferricytochrome-c oxidoreductase | 6 H(+) + nitrite + 6 ferrocytochrome c <=> NH4(+) + 2 H2O + 6 ferricytochrome c | intracellular | 1.7.2.2 | Ccan_18600 or Ccan_18610 | -
NIRBD-RXN.c | 5 H(+) + 3 NADH(2-) + nitrite <=> NH4(+) + 2 H2O + 3 NAD(+) | intracellular | 1.6.6.-, 1.7.1.4 | Ccan_18600 or Ccan_18610 | -
Ammonia:ferredoxin oxidoreductase | 7 H(+) + nitrite + 6 reduced ferredoxin <=> NH4(+) + 6 oxidized ferredoxin + 2 H2O | intracellular | 1.7.7.1 | Ccan_18600 or Ccan_18610 | -
Carbon-dioxide:ammonia ligase (ADP-forming,carbamate-phosphorylating) | 3 H(+) + carbamoyl phosphate(2-) + 2 ADP + phosphate <=> CO(2) + NH4(+) + H2O + 2 ATP | intracellular | 6.3.4.16 | MetaCyc_GH4O_643_MONOMER | -
carbonate hydro-lyase (carbon-dioxide-forming) | H(+) + bicarbonate <=> CO(2) + H2O | intracellular | 1.6.5.4, 4.2.1.1 | Ccan_07340 or MetaCyc_GH4O_754_MONOMER | -

Subsystem: Nitrogen metabolism